# Biosynthesis of nucleotide sugars - Helicobacter pylori UM298
KEGG pathway hem01250
Organism: Helicobacter pylori UM298 (Prokaryotes > Bacteria > Campylobacterota > Helicobacter)
Projected from a reference pathway through KEGG orthologs, so not all of it need apply to this organism.
Class: Pathway map

## UDP-MurNAc biosynthesis, Fru-6P => UDP-MurNAc (module M00995, complete in this genome)
(1) D-Fructose 6-phosphate => D-Glucosamine 6-phosphate. L-Glutamine + D-Fructose 6-phosphate <=> L-Glutamate + D-Glucosamine 6-phosphate (R00768, EC 2.6.1.16). Catalysed by glutamine---fructose-6-phosphate transaminase (isomerizing): K748_04685.
(2) D-Glucosamine 6-phosphate => alpha-D-Glucosamine 1-phosphate. alpha-D-Glucosamine 1-phosphate <=> D-Glucosamine 6-phosphate (R02060, EC 5.4.2.10). Catalysed by phosphoglucosamine mutase: glmM (K748_03795).
(3) alpha-D-Glucosamine 1-phosphate => N-Acetyl-alpha-D-glucosamine 1-phosphate. Acetyl-CoA + alpha-D-Glucosamine 1-phosphate <=> CoA + N-Acetyl-alpha-D-glucosamine 1-phosphate (R05332, EC 2.3.1.157). Catalysed by bifunctional UDP-N-acetylglucosamine pyrophosphorylase / glucosamine-1-phosphate N-acetyltransferase: glmU (K748_00615).
(4) N-Acetyl-alpha-D-glucosamine 1-phosphate => UDP-N-acetyl-alpha-D-glucosamine. UTP + N-Acetyl-alpha-D-glucosamine 1-phosphate <=> Diphosphate + UDP-N-acetyl-alpha-D-glucosamine (R00416, EC 2.7.7.23). Catalysed by bifunctional UDP-N-acetylglucosamine pyrophosphorylase / glucosamine-1-phosphate N-acetyltransferase: glmU.
(5) UDP-N-acetyl-alpha-D-glucosamine => UDP-N-acetyl-3-(1-carboxyvinyl)-D-glucosamine. Phosphoenolpyruvate + UDP-N-acetyl-alpha-D-glucosamine <=> UDP-N-acetyl-3-(1-carboxyvinyl)-D-glucosamine + Orthophosphate (R00660, EC 2.5.1.7). Catalysed by UDP-N-acetylglucosamine 1-carboxyvinyltransferase: K748_00455.
(6) UDP-N-acetyl-3-(1-carboxyvinyl)-D-glucosamine => UDP-N-acetylmuramate. UDP-N-acetylmuramate + NAD+ <=> UDP-N-acetyl-3-(1-carboxyvinyl)-D-glucosamine + NADH + H+ (R03191, EC 1.3.1.98). Catalysed by UDP-N-acetylmuramate dehydrogenase: murB (K748_05275). Alternatively: UDP-N-acetylmuramate + NADP+ <=> UDP-N-acetyl-3-(1-carboxyvinyl)-D-glucosamine + NADPH + H+ (R03192, EC 1.3.1.98). Catalysed by UDP-N-acetylmuramate dehydrogenase: murB.

## CMP-Pse5Ac7Ac biosynthesis, UDP-GlcNAc => CMP-Pse5Ac7Ac (module M01007, complete in this genome)
(1) UDP-N-acetyl-alpha-D-glucosamine => UDP-2-acetamido-2,6-dideoxy-beta-L-arabino-hexos-4-ulose. UDP-N-acetyl-alpha-D-glucosamine <=> UDP-2-acetamido-2,6-dideoxy-beta-L-arabino-hexos-4-ulose + H2O (R09697, EC 4.2.1.115). Catalysed by UDP-N-acetylglucosamine 4,6-dehydratase: K748_01515.
(2) UDP-2-acetamido-2,6-dideoxy-beta-L-arabino-hexos-4-ulose => UDP-4-amino-4,6-dideoxy-N-acetyl-beta-L-altrosamine. UDP-4-amino-4,6-dideoxy-N-acetyl-beta-L-altrosamine + 2-Oxoglutarate <=> UDP-2-acetamido-2,6-dideoxy-beta-L-arabino-hexos-4-ulose + L-Glutamate (R09825, EC 2.6.1.92). Catalysed by UDP-4-amino-4,6-dideoxy-L-N-acetyl-beta-L-altrosamine transaminase: K748_06855.
(3) UDP-4-amino-4,6-dideoxy-N-acetyl-beta-L-altrosamine => UDP-2,4-bis(acetamido)-2,4,6-trideoxy-beta-L-altropyranose. UDP-4-amino-4,6-dideoxy-N-acetyl-beta-L-altrosamine + Acetyl-CoA <=> UDP-2,4-bis(acetamido)-2,4,6-trideoxy-beta-L-altropyranose + CoA (R09842, EC 2.3.1.202). Catalysed by UDP-4-amino-4,6-dideoxy-N-acetyl-beta-L-altrosamine N-acetyltransferase: K748_02440.
(4) UDP-2,4-bis(acetamido)-2,4,6-trideoxy-beta-L-altropyranose => 2,4-Bis(acetamido)-2,4,6-trideoxy-beta-L-altropyranose. UDP-2,4-bis(acetamido)-2,4,6-trideoxy-beta-L-altropyranose + H2O <=> 2,4-Bis(acetamido)-2,4,6-trideoxy-beta-L-altropyranose + UDP (R09834, EC 3.6.1.57). Catalysed by UDP-2,4-diacetamido-2,4,6-trideoxy-beta-L-altropyranose hydrolase: K748_02445.
(5) 2,4-Bis(acetamido)-2,4,6-trideoxy-beta-L-altropyranose => Pseudaminic acid. 2,4-Bis(acetamido)-2,4,6-trideoxy-beta-L-altropyranose + Phosphoenolpyruvate + H2O <=> Pseudaminic acid + Orthophosphate (R09841, EC 2.5.1.97). Catalysed by pseudaminic acid synthase: K748_03215.
(6) Pseudaminic acid => CMP-pseudaminic acid. Pseudaminic acid + CTP <=> CMP-pseudaminic acid + Diphosphate (R09843, EC 2.7.7.81). Catalysed by pseudaminic acid cytidylyltransferase: K748_02450.

## ADP-LDmanHep biosynthesis, sedoheptulose-7P => ADP-LDmanHep (module M00064, complete in this genome)
(1) Sedoheptulose 7-phosphate <=> D-glycero-beta-D-manno-Heptose 7-phosphate (R05645, EC 5.3.1.28). Catalysed by D-sedoheptulose 7-phosphate isomerase: K748_01585.
(2) D-glycero-beta-D-manno-Heptose 7-phosphate => D-glycero-beta-D-manno-Heptose 1,7-bisphosphate. ATP + D-glycero-beta-D-manno-Heptose 7-phosphate <=> ADP + D-glycero-beta-D-manno-Heptose 1,7-bisphosphate (R05646, EC 2.7.1.167). Catalysed by D-beta-D-heptose 7-phosphate kinase / D-beta-D-heptose 1-phosphate adenosyltransferase: K748_01590.
(3) D-glycero-beta-D-manno-Heptose 1,7-bisphosphate => D-glycero-beta-D-manno-Heptose 1-phosphate. D-glycero-beta-D-manno-Heptose 1,7-bisphosphate + H2O <=> D-glycero-beta-D-manno-Heptose 1-phosphate + Orthophosphate (R05647, EC 3.1.3.82). Catalysed by D-glycero-D-manno-heptose 1,7-bisphosphate phosphatase: K748_01600.
(4) D-glycero-beta-D-manno-Heptose 1-phosphate => ADP-D-glycero-beta-D-manno-heptose. ATP + D-glycero-beta-D-manno-Heptose 1-phosphate <=> Diphosphate + ADP-D-glycero-beta-D-manno-heptose (R05644, EC 2.7.7.70). Catalysed by D-beta-D-heptose 7-phosphate kinase / D-beta-D-heptose 1-phosphate adenosyltransferase: K748_01590.
(5) ADP-D-glycero-beta-D-manno-heptose <=> ADP-L-glycero-beta-D-manno-heptose (R05176, EC 5.1.3.20). Catalysed by ADP-L-glycero-D-manno-heptose 6-epimerase: K748_01595.

## CMP-KDO biosynthesis, ribulose-5P => CMP-KDO (module M00063, complete in this genome)
(1) D-Ribulose 5-phosphate => D-Arabinose 5-phosphate. D-Arabinose 5-phosphate <=> D-Ribulose 5-phosphate (R01530, EC 5.3.1.13). Catalysed by arabinose-5-phosphate isomerase: K748_05230.
(2) D-Arabinose 5-phosphate => 3-Deoxy-D-manno-octulosonate 8-phosphate. 3-Deoxy-D-manno-octulosonate 8-phosphate + Orthophosphate <=> Phosphoenolpyruvate + D-Arabinose 5-phosphate + H2O (R03254, EC 2.5.1.55). Catalysed by 2-dehydro-3-deoxyphosphooctonate aldolase (KDO 8-P synthase): K748_04270.
(3) 3-Deoxy-D-manno-octulosonate 8-phosphate => 3-Deoxy-D-manno-octulosonate. 3-Deoxy-D-manno-octulosonate 8-phosphate + H2O <=> 3-Deoxy-D-manno-octulosonate + Orthophosphate (R03350, EC 3.1.3.45). Catalysed by 3-deoxy-D-manno-octulosonate 8-phosphate phosphatase (KDO 8-P phosphatase): K748_04375.
(4) 3-Deoxy-D-manno-octulosonate => CMP-3-deoxy-D-manno-octulosonate. CTP + 3-Deoxy-D-manno-octulosonate <=> Diphosphate + CMP-3-deoxy-D-manno-octulosonate (R03351, EC 2.7.7.38). Catalysed by 3-deoxy-manno-octulosonate cytidylyltransferase (CMP-KDO synthetase): K748_02935.

## UDP-Glc biosynthesis, Glc => UDP-Glc (module M00549, complete in this genome)
(1) alpha-D-Glucose => alpha-D-Glucose 6-phosphate. ATP + alpha-D-Glucose <=> ADP + alpha-D-Glucose 6-phosphate (R01786, EC 2.7.1.2). Catalysed by glucokinase: K748_06775.
(2) alpha-D-Glucose 6-phosphate => D-Glucose 1-phosphate. D-Glucose 1-phosphate <=> alpha-D-Glucose 6-phosphate (R00959, EC 5.4.2.2). Catalysed by phosphomannomutase / phosphoglucomutase: K748_05820.
(3) D-Glucose 1-phosphate => UDP-glucose. UTP + D-Glucose 1-phosphate <=> Diphosphate + UDP-glucose (R00289, EC 2.7.7.9). Catalysed by UTP--glucose-1-phosphate uridylyltransferase: K748_00445.

## GDP-L-Fuc biosynthesis, GDP-Man => GDP-L-Fuc (module M01016, complete in this genome)
(1) GDP-mannose => GDP-4-dehydro-6-deoxy-D-mannose. GDP-mannose <=> GDP-4-dehydro-6-deoxy-D-mannose + H2O (R00888, EC 4.2.1.47). Catalysed by GDPmannose 4,6-dehydratase: K748_05465.
(2) GDP-4-dehydro-6-deoxy-D-mannose => GDP-L-fucose. GDP-L-fucose + NADP+ <=> GDP-4-dehydro-6-deoxy-D-mannose + NADPH + H+ (R05692, EC 1.1.1.271). Catalysed by GDP-L-fucose synthase: K748_05470.

## GDP-D-Rha4N biosynthesis, Fru-6P => GDP-D-Rha4N (module M01006, partly present)
(1) D-Fructose 6-phosphate <=> D-Mannose 6-phosphate. Reaction R00772. No gene is listed for this step.
(2) D-Mannose 6-phosphate <=> D-Mannose 1-phosphate (R01818, EC 5.4.2.8). Catalysed by phosphomannomutase / phosphoglucomutase: K748_05820.
(3) D-Mannose 1-phosphate => GDP-mannose. GTP + D-Mannose 1-phosphate <=> Diphosphate + GDP-mannose (R00885, EC 2.7.7.13). Catalysed by mannose-1-phosphate guanylyltransferase: K748_05460.
(4) GDP-mannose => GDP-4-dehydro-6-deoxy-D-mannose. Reaction R00888 (K748_05465), as in step 1 of module M01016.
(5) GDP-4-dehydro-6-deoxy-D-mannose => GDP-4-amino-4,6-dideoxy-alpha-D-mannose. Reaction R10460. No gene is listed for this step.

## GDP-DDmanHep biosynthesis, sedoheptulose-7P => GDP-DDmanHep (module M01028, partly present)
(1) Sedoheptulose 7-phosphate <=> D-glycero-alpha-D-manno-Heptose 7-phosphate (R09769, EC 5.3.1.28). Catalysed by D-sedoheptulose 7-phosphate isomerase: K748_01585.
(2) D-glycero-alpha-D-manno-Heptose 7-phosphate => D-glycero-alpha-D-manno-Heptose 1,7-bisphosphate. Reaction R09770. No gene is listed for this step.
(3) D-glycero-alpha-D-manno-Heptose 1,7-bisphosphate => D-glycero-alpha-D-manno-Heptose 1-phosphate. D-glycero-alpha-D-manno-Heptose 1,7-bisphosphate + H2O <=> D-glycero-alpha-D-manno-Heptose 1-phosphate + Orthophosphate (R09771, EC 3.1.3.83). Catalysed by D-glycero-D-manno-heptose 1,7-bisphosphate phosphatase: K748_01600.
(4) D-glycero-alpha-D-manno-Heptose 1-phosphate => GDP-D-glycero-alpha-D-manno-heptose. Reaction R09772. No gene is listed for this step.

## Further reactions
* UDP-N-acetyl-2-amino-2-deoxy-D-glucuronate => UDP-2-acetamido-2-deoxy-alpha-D-ribo-hex-3-uluronate. UDP-N-acetyl-2-amino-2-deoxy-D-glucuronate + NAD+ <=> UDP-2-acetamido-2-deoxy-alpha-D-ribo-hex-3-uluronate + NADH + H+ (R10140, EC 1.1.1.335). Catalysed by UDP-N-acetyl-2-amino-2-deoxyglucuronate dehydrogenase: K748_00585.
* UDP-glucose <=> UDP-alpha-D-galactose (R00291, EC 5.1.3.2). Catalysed by UDP-glucose 4-epimerase: K748_06825.
* alpha-D-Glucose 6-phosphate <=> D-Fructose 6-phosphate (R13199, EC 5.3.1.9). Catalysed by glucose-6-phosphate isomerase: pgi (K748_06445).

## Modules complete in this genome
* CMP-KDO biosynthesis, ribulose-5P => CMP-KDO (M00063)
* ADP-LDmanHep biosynthesis, sedoheptulose-7P => ADP-LDmanHep (M00064)
* UDP-Glc biosynthesis, Glc => UDP-Glc (M00549)
* UDP-GlcNAc biosynthesis, prokaryotes, Fru-6P => UDP-GlcNAc (M00909)
* UDP-MurNAc biosynthesis, Fru-6P => UDP-MurNAc (M00995)
* GDP-L-Fuc biosynthesis, GDP-Man => GDP-L-Fuc (M01016)
* CMP-Pse5Ac7Ac biosynthesis, UDP-GlcNAc => CMP-Pse5Ac7Ac (M01007)
